218496.4 (emmamglass/PATHGENN): Streptomycin biosynthesis
Organism: Tropheryma whipplei TW08/27
5 reactions and 6 genes.
The model file names no subsystems; reactions are grouped by the subsystem or pathway that their identifiers have in BiGG, VMH, KEGG or MetaCyc, so a group may be only a fragment of its pathway.
The model names genes by KEGG entries, such as tws:TW558. These are probably homologs, not this organism's own genes.

reaction | equation | compartment | EC | gene rule | PMID
Hexokinase | D-Glucose + ATP <=> D-glucose-6-phosphate + ADP + H+ | cytosol | 2.7.1.1, 2.7.1.2 | tws:TW558 | -
Dttp:Alpha-D-Glucose-1-Phosphate Thymidylyltransferase | TTP + Glucose-1-phosphate <=> dTDPglucose + PPi | cytosol | 2.7.7.24 | twh:TWT_032 or xyl:ET495_09035 | -
Dtdp-Glucose 4,6-Dehydratase | dTDPglucose => H2O + dTDP-4-oxo-6-deoxy-D-glucose | cytosol | 4.2.1.46 | twh:TWT_030 | -
dTDP-4-dehydro-6-deoxy-D-glucose 3,5-epimerase | dTDP-4-oxo-6-deoxy-D-glucose <=> dTDP-4-oxo-L-rhamnose | cytosol | 5.1.3.13 | twh:TWT_031 | -
Dtdp-4-Dehydrorhamnose Reductase | dTDP-4-oxo-L-rhamnose + NADPH + H+ <=> dTDP-rhamnose + NADP | cytosol | 1.1.1.133 | twh:TWT_029 | -

Genes: tws:TW558, twh:TWT_029, twh:TWT_032, xyl:ET495_09035, twh:TWT_031, twh:TWT_030